tan_GC (nadinetoepfer/mmon-gcm): genome-scale metabolic model of an organism or community that the file does not name
File tan_GC.xml in the GitHub repository nadinetoepfer/mmon-gcm.

The model has 2636 reactions, 2232 metabolites and 1023 genes. Metabolites by compartment: p1_Open 206, p1_Day 206, p1_Close 206, p1_Night 206, c1_Open 165, c1_Day 165, c1_Close 165, c1_Night 165, m1_Open 55, m1_Day 55, m1_Close 55, m1_Night 55, v1_Open 39, v1_Day 39, v1_Close 39, v1_Night 39, b1_Open 35, b1_Day 35, b1_Close 35, b1_Night 35, x1_Open 32, x1_Day 32, x1_Close 32, x1_Night 32, e1_Open 16, e1_Day 16, e1_Close 16, e1_Night 16, mi1_Open 4, mc1_Open 4, mi1_Day 4, mc1_Day 4, mi1_Close 4, mc1_Close 4, mi1_Night 4, mc1_Night 4, i1_Open 1, l1_Open 1, i1_Day 1, l1_Day 1, i1_Close 1, l1_Close 1, i1_Night 1, l1_Night 1.
The model file names no subsystems; reactions are grouped by the subsystem or pathway that their identifiers have in BiGG, VMH, KEGG or MetaCyc, so a group may be only a fragment of its pathway.

Subsystems (reactions, genes):
- Reactions with no subsystem: 1452, 930
- Transport: 1116, 95
- Exchange and demand reactions: 68, 0

Biomass reaction Biomass_tx: 0.237379 pPHE + 0.364526 pSER + 0.312042 pVAL + 0.58 Mg + 0.29439 pGLU + 0.108684 pMET + 0.206566 pTHR + 0.244231 pASN + 0.248709 pARG + 0.256442 pLYS + 0.206566 pGLY + 0.0787758 pHIS + 0.45611 pALA + 0.88 Ca + 0.29439 pGLN + 0.244231 pASP + 0.165404 pTYR + 1.8 K + 0.359404 pLEU + 0.164931 pILE =>

Biomass reaction Biomass_tx: 0.237379 pPHE + 0.364526 pSER + 0.312042 pVAL + 0.58 Mg + 0.29439 pGLU + 0.108684 pMET + 0.206566 pTHR + 0.244231 pASN + 0.248709 pARG + 0.256442 pLYS + 0.206566 pGLY + 0.0787758 pHIS + 0.45611 pALA + 0.88 Ca + 0.29439 pGLN + 0.244231 pASP + 0.165404 pTYR + 1.8 K + 0.359404 pLEU + 0.164931 pILE =>